1496.3129.PATRIC.KEGGprot.bhi (csbl/cdifficile_diet_interactions): Histidine metabolism
Organism: an organism or community that the file does not name
14 reactions and 21 genes.
The model file names no subsystems; reactions are grouped by the subsystem or pathway that their identifiers have in BiGG, VMH, KEGG or MetaCyc, so a group may be only a fragment of its pathway.
Identifiers like tpk:JO40_03860 are KEGG genes, often of other species, which seem to stand in for this genome's matching genes.

- 4-Imidazolone-5-propanoate + H2O => N-Formimino-L-glutamate in the cytosol. 4-imidazolone-5-propanoate amidohydrolase (EC 3.5.2.7), encoded by tpk:JO40_03860 or abi:Aboo_1291.
- 5-Formiminotetrahydrofolate + L-Glutamate <=> Tetrahydrofolate + N-Formimino-L-glutamate in the cytosol. 5-Formiminotetrahydrofolate:L-glutamate N-formiminotransferase (EC 2.1.2.5), encoded by bbau:AEM51_01765.
- ATP + PRPP => PPi + H+ + Phosphoribosyl-ATP in the cytosol. Phosphoribosyladenosine Triphosphate:Pyrophosphate Phosphoribosyltransferase (EC 2.4.2.17), encoded by cdf:CD630_15480 or cdc:CD196_1419.
- Phosphoribosyl-ATP + H2O => Phosphoribosyl-AMP + PPi + 2 H+ in the cytosol. Phosphoribosyl-Atp Pyrophosphatase (EC 3.6.1.31), encoded by cdf:CD630_15540.
- H2O + Phosphoribosyl-AMP <=> phosphoribosylformiminoaicar-phosphate in the cytosol. 1-(5-phospho-D-ribosyl)-AMP 1,6-hydrolase (EC 3.5.4.19), encoded by cdf:CD630_15540.
- phosphoribosylformiminoaicar-phosphate <=> phosphoribulosylformimino-AICAR-phosphate in the cytosol. 1-(5-Phosphoribosyl)-5-[(5-Phosphoribosylamino)Methylideneamino]Imidazole-4-Carboxamide Ketol-Isomerase (EC 5.3.1.16), encoded by cdf:CD630_15520.
- L-Glutamine + phosphoribulosylformimino-AICAR-phosphate => D-erythro-imidazol-glycerol-phosphate + L-Glutamate + H+ + AICAR in the cytosol. GLUTAMIDOTRANS-RXN (EC 2.4.2.-, 4.1.3.-, 4.3.2.10), encoded by cdf:CD630_15510 or cdf:CD630_15530.
- L-Glutamate + imidazole acetol-phosphate <=> 2-Oxoglutarate + L-histidinol-phosphate in the cytosol. 5-Amino-2-oxopentanoate:2-oxoglutarate aminotransferase (EC 2.6.1.9), encoded by cdf:CD630_15490 or cdf:CD630_22000 or tep:TepRe1_2041.
- L-histidinol-phosphate + H2O => L-Histidinol + Phosphate in the cytosol. HISTIDPHOS-RXN (EC 3.1.3.15), encoded by cdf:CD630_21910 or meku:HUW50_06775 or cdf:CD630_10690 or ert:EUR_24750 or pste:PSTEL_21570 or cdf:CD630_07370.
- NAD + L-Histidinol <=> NADH + H+ + L-Histidinal in the cytosol. Histidinol dehydrogenase (EC 1.1.1.23), encoded by cdf:CD630_15820.
- L-Histidinal + H2O + NAD <=> L-Histidine + NADH + 2 H+ in the cytosol. Histidinal dehydrogenase (EC 1.1.1.23), encoded by cdf:CD630_15820.
- D-erythro-imidazol-glycerol-phosphate => imidazole acetol-phosphate + H2O in the cytosol. D-erythro-1-(Imidazol-4-yl)glycerol 3-phosphate hydro-lyase (EC 4.2.1.19), encoded by cdf:CD630_15500.
- Imidazole acetaldehyde + H2O + NAD <=> 4-Imidazoleacetate + NADH + 2 H+ in the cytosol. Imidazole acetaldehyde:NAD+ oxidoreductase (EC 1.2.1.3), encoded by cdf:CD630_22060.
- 4-Imidazolone-5-propanoate <=> H2O + Urocanate in the cytosol. 4,5-Dihydro-4-oxo-5-imidazolepropanoate hydro-lyase (EC 4.2.1.49), no gene assigned.

Genes: cdf:CD630_15510, cdf:CD630_15530, tpk:JO40_03860, abi:Aboo_1291, bbau:AEM51_01765, cdf:CD630_15500, cdf:CD630_15520, cdf:CD630_21910, meku:HUW50_06775, cdf:CD630_10690, ert:EUR_24750, pste:PSTEL_21570, cdf:CD630_07370, cdf:CD630_15820, cdf:CD630_15540, cdf:CD630_15480, cdc:CD196_1419, cdf:CD630_15490, cdf:CD630_22000, tep:TepRe1_2041, cdf:CD630_22060